Pathway: Monobactam biosynthesis - Devosia sp. SD17-2
KEGG pathway devs00261
Organism: Devosia sp. SD17-2 (Prokaryotes > Bacteria > Alphaproteobacteria > Devosia)
Genes are placed on KEGG's reference pathway by orthology. The organism may not use every step.
Only part of this genome's gene assignments is listed here.
Class: Metabolism > Biosynthesis of other secondary metabolites

## Reactions
* (2S,4S)-4-Hydroxy-2,3,4,5-tetrahydrodipicolinate => 2,3,4,5-Tetrahydrodipicolinate. 2,3,4,5-Tetrahydrodipicolinate + NAD+ + H2O <=> (2S,4S)-4-Hydroxy-2,3,4,5-tetrahydrodipicolinate + NADH + H+ (R04198, EC 1.17.1.8). Catalysed by 4-hydroxy-tetrahydrodipicolinate reductase: dapB (NYQ88_00905).
* (2S,4S)-4-Hydroxy-2,3,4,5-tetrahydrodipicolinate => 2,3,4,5-Tetrahydrodipicolinate. 2,3,4,5-Tetrahydrodipicolinate + NADP+ + H2O <=> (2S,4S)-4-Hydroxy-2,3,4,5-tetrahydrodipicolinate + NADPH + H+ (R04199, EC 1.17.1.8). Catalysed by 4-hydroxy-tetrahydrodipicolinate reductase: dapB.
